# 2-Oxocarboxylic acid metabolism - Bacillus thuringiensis serovar konkukian 97-27
KEGG pathway btk01210
Organism: Bacillus thuringiensis serovar konkukian 97-27 (Prokaryotes > Bacteria > Bacilli > Bacillus)
The steps and any description are KEGG's general ones. This genome's genes are matched to them by orthology.
Class: Pathway map

[Valine/isoleucine biosynthesis, pyruvate => valine / 2-oxobutanoate => isoleucine (module M00019, complete in this genome)]
1. Pyruvate => (S)-2-Acetolactate. (S)-2-Acetolactate + CO2 <=> 2 Pyruvate (R00226, EC 2.2.1.6). Catalysed by acetolactate synthase I/II/III large subunit: alsS (BT9727_0771), alsS (BT9727_1281), ilvB (BT9727_1691); acetolactate synthase I/III small subunit: ilvH (BT9727_1282), BT9727_1692.
2. (S)-2-Acetolactate <=> 3-Hydroxy-3-methyl-2-oxobutanoic acid (R05071, EC 1.1.1.86). Catalysed by ketol-acid reductoisomerase: ilvC (BT9727_1283), ilvC (BT9727_1693).
3. 3-Hydroxy-3-methyl-2-oxobutanoic acid => (R)-2,3-Dihydroxy-3-methylbutanoate. (R)-2,3-Dihydroxy-3-methylbutanoate + NADP+ <=> 3-Hydroxy-3-methyl-2-oxobutanoic acid + NADPH + H+ (R04440, EC 1.1.1.86). Catalysed by ketol-acid reductoisomerase: ilvC.
  Alternative to steps 2-3: (S)-2-Acetolactate => (R)-2,3-Dihydroxy-3-methylbutanoate. (R)-2,3-Dihydroxy-3-methylbutanoate + NADP+ <=> (S)-2-Acetolactate + NADPH + H+ (R04439, EC 1.1.1.86). Catalysed by ketol-acid reductoisomerase: ilvC.
4. (R)-2,3-Dihydroxy-3-methylbutanoate => 3-Methyl-2-oxobutanoic acid. (R)-2,3-Dihydroxy-3-methylbutanoate <=> 3-Methyl-2-oxobutanoic acid + H2O (R04441, EC 4.2.1.9). Catalysed by dihydroxy-acid dehydratase: ilvD (BT9727_1694).
5. 3-Methyl-2-oxobutanoic acid <=> L-Valine. L-Valine + 2-Oxoglutarate <=> 3-Methyl-2-oxobutanoic acid + L-Glutamate (R01214, EC 2.6.1.42). Catalysed by branched-chain amino acid aminotransferase: ilvE (BT9727_1280), ilvE (BT9727_1690).
6. New starting compound: 2-Oxobutanoate => (S)-2-Aceto-2-hydroxybutanoate. Pyruvate + 2-Oxobutanoate <=> (S)-2-Aceto-2-hydroxybutanoate + CO2 (R08648, EC 2.2.1.6). Catalysed by acetolactate synthase I/II/III large subunit: alsS, ilvB; acetolactate synthase I/III small subunit: ilvH, BT9727_1692.
7. (S)-2-Aceto-2-hydroxybutanoate <=> (R)-3-Hydroxy-3-methyl-2-oxopentanoate (R05069, EC 1.1.1.86). Catalysed by ketol-acid reductoisomerase: ilvC.
8. (R)-3-Hydroxy-3-methyl-2-oxopentanoate => (R)-2,3-Dihydroxy-3-methylpentanoate. (R)-2,3-Dihydroxy-3-methylpentanoate + NADP+ <=> (R)-3-Hydroxy-3-methyl-2-oxopentanoate + NADPH + H+ (R05068, EC 1.1.1.86). Catalysed by ketol-acid reductoisomerase: ilvC.
9. (R)-2,3-Dihydroxy-3-methylpentanoate => (S)-3-Methyl-2-oxopentanoic acid. (R)-2,3-Dihydroxy-3-methylpentanoate <=> (S)-3-Methyl-2-oxopentanoic acid + H2O (R05070, EC 4.2.1.9). Catalysed by dihydroxy-acid dehydratase: ilvD.
10. (S)-3-Methyl-2-oxopentanoic acid <=> L-Isoleucine. L-Isoleucine + 2-Oxoglutarate <=> (S)-3-Methyl-2-oxopentanoic acid + L-Glutamate (R02199, EC 2.6.1.42). Catalysed by branched-chain amino acid aminotransferase: ilvE.

[Citrate cycle, first carbon oxidation, oxaloacetate => 2-oxoglutarate (module M00010, complete in this genome)]
1. Oxaloacetate + Acetyl-CoA => Citrate. Citrate + CoA <=> Acetyl-CoA + H2O + Oxaloacetate (R00351, EC 2.3.3.1, 2.3.3.5). Catalysed by citrate synthase: mmgD (BT9727_2125), citZ (BT9727_4323).
2. Citrate => Isocitrate. Citrate <=> cis-Aconitate + H2O (R01325, EC 4.2.1.3). Catalysed by aconitate hydratase: citB (BT9727_3370). Then: Isocitrate <=> cis-Aconitate + H2O (R01900, EC 4.2.1.3). Catalysed by aconitate hydratase: citB. Alternatively: Citrate <=> Isocitrate (R01324, EC 4.2.1.3). Catalysed by aconitate hydratase: citB.
3. Isocitrate => 2-Oxoglutarate. Isocitrate + NADP+ <=> Oxalosuccinate + NADPH + H+ (R01899, EC 1.1.1.42). Catalysed by isocitrate dehydrogenase: citC (BT9727_4322). Then: Oxalosuccinate <=> 2-Oxoglutarate + CO2 (R00268, EC 1.1.1.42). Catalysed by isocitrate dehydrogenase: citC. Alternatively: Isocitrate + NADP+ <=> 2-Oxoglutarate + CO2 + NADPH + H+ (R00267, EC 1.1.1.42). Catalysed by isocitrate dehydrogenase: citC.

[Ornithine biosynthesis, glutamate => ornithine (module M00028, complete in this genome)]
1. L-Glutamate => N-Acetyl-L-glutamate. Acetyl-CoA + L-Glutamate <=> CoA + N-Acetyl-L-glutamate (R00259, EC 2.3.1.1). Catalysed by amino-acid N-acetyltransferase: BT9727_0740; glutamate N-acetyltransferase / amino-acid N-acetyltransferase: argJ (BT9727_3878).
2. N-Acetyl-L-glutamate => N-Acetyl-L-glutamate 5-phosphate. ATP + N-Acetyl-L-glutamate <=> ADP + N-Acetyl-L-glutamate 5-phosphate (R02649, EC 2.7.2.8). Catalysed by acetylglutamate kinase: argB (BT9727_3877).
3. N-Acetyl-L-glutamate 5-phosphate => N-Acetyl-L-glutamate 5-semialdehyde. N-Acetyl-L-glutamate 5-semialdehyde + Orthophosphate + NADP+ <=> N-Acetyl-L-glutamate 5-phosphate + NADPH + H+ (R03443, EC 1.2.1.38). Catalysed by N-acetyl-gamma-glutamyl-phosphate reductase: argC (BT9727_3879).
4. N-Acetyl-L-glutamate 5-semialdehyde => N-Acetylornithine. N-Acetylornithine + 2-Oxoglutarate <=> N-Acetyl-L-glutamate 5-semialdehyde + L-Glutamate (R02283, EC 2.6.1.11). Catalysed by acetylornithine/N-succinyldiaminopimelate aminotransferase: argD (BT9727_2763), argD (BT9727_3876).
5. N-Acetylornithine => L-Ornithine. N-Acetylornithine + H2O <=> Acetate + L-Ornithine (R00669, EC 3.5.1.16). Catalysed by acetylornithine deacetylase: argE (BT9727_2080). Alternatively: N-Acetylornithine + L-Glutamate <=> L-Ornithine + N-Acetyl-L-glutamate (R02282, EC 2.3.1.35). Catalysed by glutamate N-acetyltransferase / amino-acid N-acetyltransferase: argJ.

[Leucine biosynthesis, 2-oxoisovalerate => 2-oxoisocaproate (module M00432, complete in this genome)]
1. 3-Methyl-2-oxobutanoic acid + Acetyl-CoA => alpha-Isopropylmalate. alpha-Isopropylmalate + CoA <=> Acetyl-CoA + 3-Methyl-2-oxobutanoic acid + H2O (R01213, EC 2.3.3.13). Catalysed by 2-isopropylmalate synthase: leuA (BT9727_1284).
2. alpha-Isopropylmalate => (2R,3S)-3-Isopropylmalate. alpha-Isopropylmalate <=> 2-Isopropylmaleate + H2O (R03968, EC 4.2.1.33). Catalysed by 3-isopropylmalate/(R)-2-methylmalate dehydratase large subunit: leuC (BT9727_1286); 3-isopropylmalate/(R)-2-methylmalate dehydratase small subunit: leuD (BT9727_1287). Then: (2R,3S)-3-Isopropylmalate <=> 2-Isopropylmaleate + H2O (R04001, EC 4.2.1.33). Catalysed by 3-isopropylmalate/(R)-2-methylmalate dehydratase large subunit: leuC; 3-isopropylmalate/(R)-2-methylmalate dehydratase small subunit: leuD.
3. (2R,3S)-3-Isopropylmalate => 4-Methyl-2-oxopentanoate. (2R,3S)-3-Isopropylmalate + NAD+ <=> (2S)-2-Isopropyl-3-oxosuccinate + NADH + H+ (R04426, EC 1.1.1.85). Catalysed by 3-isopropylmalate dehydrogenase: leuB (BT9727_1285). Then: 4-Methyl-2-oxopentanoate + CO2 <=> (2S)-2-Isopropyl-3-oxosuccinate (R01652). Non-enzymatic.

[Isoleucine biosynthesis, pyruvate => 2-oxobutanoate (module M00535, partly present)]
1. Pyruvate => (R)-2-Methylmalate. Reaction R07399. No gene is listed for this step.
2. (R)-2-Methylmalate => 2-Methylmaleate. (R)-2-Methylmalate <=> 2-Methylmaleate + H2O (R03896, EC 4.2.1.35). Catalysed by 3-isopropylmalate/(R)-2-methylmalate dehydratase large subunit: leuC; 3-isopropylmalate/(R)-2-methylmalate dehydratase small subunit: leuD.
3. 2-Methylmaleate => D-erythro-3-Methylmalate. 2-Methylmaleate + H2O <=> D-erythro-3-Methylmalate (R03898, EC 4.2.1.35). Catalysed by 3-isopropylmalate/(R)-2-methylmalate dehydratase large subunit: leuC; 3-isopropylmalate/(R)-2-methylmalate dehydratase small subunit: leuD.
4. D-erythro-3-Methylmalate => 2-Oxobutanoate. 2-Oxobutanoate + CO2 + NADH + H+ <=> D-erythro-3-Methylmalate + NAD+ (R00994, EC 1.1.1.85). Catalysed by 3-isopropylmalate dehydrogenase: leuB.

[Further reactions]
  L-Aspartate => 4-Phospho-L-aspartate. ATP + L-Aspartate <=> ADP + 4-Phospho-L-aspartate (R00480, EC 2.7.2.4). Catalysed by aspartate kinase: dapG (BT9727_1658), dapG (BT9727_3541).
  4-Phospho-L-aspartate => L-Aspartate 4-semialdehyde. L-Aspartate 4-semialdehyde + Orthophosphate + NADP+ <=> 4-Phospho-L-aspartate + NADPH + H+ (R02291, EC 1.2.1.11). Catalysed by aspartate-semialdehyde dehydrogenase: asd (BT9727_2228), asd (BT9727_3542).
  Links 2-Oxoglutarate + L-Phenylalanine and L-Glutamate + Phenylpyruvate. L-Phenylalanine + 2-Oxoglutarate <=> Phenylpyruvate + L-Glutamate (R00694, EC 2.6.1.1). Catalysed by aspartate aminotransferase: aspB (BT9727_1426).
  Links 2-Oxoglutarate + L-Tyrosine and L-Glutamate + 3-(4-Hydroxyphenyl)pyruvate. L-Tyrosine + 2-Oxoglutarate <=> 3-(4-Hydroxyphenyl)pyruvate + L-Glutamate (R00734, EC 2.6.1.1). Catalysed by aspartate aminotransferase: aspB.
  2-Oxoglutarate => Succinyl-CoA. 2 Reduced ferredoxin + Succinyl-CoA + CO2 + 2 H+ <=> 2 Oxidized ferredoxin + 2-Oxoglutarate + CoA (R01197, EC 1.2.7.11, 1.2.7.3). Catalysed by 2-oxoglutarate/2-oxoacid ferredoxin oxidoreductase subunit alpha: porA (BT9727_3515); 2-oxoglutarate/2-oxoacid ferredoxin oxidoreductase subunit beta: porB (BT9727_3514).
  2-Oxoglutarate => Succinyl-CoA. 2-Oxoglutarate + CoA + NAD+ <=> Succinyl-CoA + CO2 + NADH + H+ (R08549, EC 1.2.1.105). Catalysed by 2-oxoglutarate dehydrogenase E1 component: odhA (BT9727_1158); dihydrolipoyl dehydrogenase: acoL (BT9727_2536), pdhD (BT9727_3712), bfmbC (BT9727_3906); 2-oxoglutarate dehydrogenase E2 component (dihydrolipoamide succinyltransferase): odhB (BT9727_1157).
  2-Oxoadipate => Glutaryl-CoA. 2-Oxoadipate + CoA + NAD+ <=> Glutaryl-CoA + CO2 + NADH + H+ (R01933, EC 1.2.1.-). Catalysed by dihydrolipoyl dehydrogenase: acoL, pdhD, bfmbC; 2-oxoglutarate dehydrogenase E2 component (dihydrolipoamide succinyltransferase): odhB.
  Pyruvate => Acetyl-CoA. Pyruvate + CoA + NAD+ <=> Acetyl-CoA + CO2 + NADH + H+ (R00209, EC 1.2.1.104). Catalysed by pyruvate dehydrogenase E1 component subunit alpha: pdhA (BT9727_3715); pyruvate dehydrogenase E1 component subunit beta: pdhB (BT9727_3714); dihydrolipoyl dehydrogenase: acoL, pdhD, bfmbC; pyruvate dehydrogenase E2 component (dihydrolipoyllysine-residue acetyltransferase): acoC (BT9727_2537), pdhC (BT9727_3713).
  Pyruvate => Acetyl-CoA. 2 Reduced ferredoxin + Acetyl-CoA + CO2 + 2 H+ <=> 2 Oxidized ferredoxin + Pyruvate + CoA (R01196, EC 1.2.7.11). Catalysed by 2-oxoglutarate/2-oxoacid ferredoxin oxidoreductase subunit alpha: porA; 2-oxoglutarate/2-oxoacid ferredoxin oxidoreductase subunit beta: porB.
  (S)-2-Acetolactate => (R)-Acetoin. (S)-2-Acetolactate <=> (R)-Acetoin + CO2 (R02948, EC 4.1.1.5). Catalysed by acetolactate decarboxylase: alsD (BT9727_0772).
  3-Methyl-2-oxobutanoic acid => 2-Methylpropanoyl-CoA. 3-Methyl-2-oxobutanoic acid + CoA + NAD+ <=> 2-Methylpropanoyl-CoA + CO2 + NADH + H+ (R01210, EC 1.2.1.25). Catalysed by 2-oxoisovalerate dehydrogenase E1 component subunit alpha: bfmbAa (BT9727_3905); 2-oxoisovalerate dehydrogenase E1 component subunit beta: bfmbAb (BT9727_3904); dihydrolipoyl dehydrogenase: acoL, pdhD, bfmbC; 2-oxoisovalerate dehydrogenase E2 component (dihydrolipoyl transacylase): BT9727_3903.
  2-Oxobutanoate <=> (S)-2-Aminobutanoate. (S)-2-Aminobutanoate + 2-Oxoglutarate <=> 2-Oxobutanoate + L-Glutamate (R10991, EC 2.6.1.42). Catalysed by branched-chain amino acid aminotransferase: ilvE.
  (S)-3-Methyl-2-oxopentanoic acid => (S)-2-Methylbutanoyl-CoA. (S)-3-Methyl-2-oxopentanoic acid + CoA + NAD+ <=> (S)-2-Methylbutanoyl-CoA + CO2 + NADH + H+ (R03171, EC 1.2.1.25). Catalysed by 2-oxoisovalerate dehydrogenase E1 component subunit alpha: bfmbAa; 2-oxoisovalerate dehydrogenase E1 component subunit beta: bfmbAb; dihydrolipoyl dehydrogenase: acoL, pdhD, bfmbC; 2-oxoisovalerate dehydrogenase E2 component (dihydrolipoyl transacylase): BT9727_3903.
  Oxaloacetate <=> L-Aspartate. L-Aspartate + 2-Oxoglutarate <=> Oxaloacetate + L-Glutamate (R00355, EC 2.6.1.1). Catalysed by aspartate aminotransferase: aspB.
  alpha-Isopropylmalate => (2R,3S)-3-Isopropylmalate. (2R,3S)-3-Isopropylmalate <=> alpha-Isopropylmalate (R10170, EC 4.2.1.33). Catalysed by 3-isopropylmalate/(R)-2-methylmalate dehydratase large subunit: leuC; 3-isopropylmalate/(R)-2-methylmalate dehydratase small subunit: leuD.
  (2R,3S)-3-Isopropylmalate => 4-Methyl-2-oxopentanoate. (2R,3S)-3-Isopropylmalate + NAD+ <=> 4-Methyl-2-oxopentanoate + CO2 + NADH + H+ (R10052, EC 1.1.1.85). Catalysed by 3-isopropylmalate dehydrogenase: leuB.
  4-Methyl-2-oxopentanoate <=> L-Leucine. L-Leucine + 2-Oxoglutarate <=> 4-Methyl-2-oxopentanoate + L-Glutamate (R01090, EC 2.6.1.42). Catalysed by branched-chain amino acid aminotransferase: ilvE.
  4-Methyl-2-oxopentanoate => 3-Methylbutanoyl-CoA. 4-Methyl-2-oxopentanoate + CoA + NAD+ <=> 3-Methylbutanoyl-CoA + CO2 + NADH + H+ (R01651, EC 1.2.1.25). Catalysed by 2-oxoisovalerate dehydrogenase E1 component subunit alpha: bfmbAa; 2-oxoisovalerate dehydrogenase E1 component subunit beta: bfmbAb; dihydrolipoyl dehydrogenase: acoL, pdhD, bfmbC; 2-oxoisovalerate dehydrogenase E2 component (dihydrolipoyl transacylase): BT9727_3903.
  2-(2'-Methylthio)ethylmalic acid <=> 3-(2'-Methylthio)ethylmalic acid (R08620, EC 4.2.1.170). Catalysed by 3-isopropylmalate/(R)-2-methylmalate dehydratase large subunit: leuC.
  Links 2-Oxo-5-methylthiopentanoic acid and Homomethionine. 2-Oxo-5-methylthiopentanoic acid + L-Amino acid <=> Homomethionine + 2-Oxo acid (R08622, EC 2.6.1.-). Catalysed by branched-chain amino acid aminotransferase: ilvE.
  2-(3'-Methylthio)propylmalic acid <=> 3-(3'-Methylthio)propylmalic acid (R08624, EC 4.2.1.170). Catalysed by 3-isopropylmalate/(R)-2-methylmalate dehydratase large subunit: leuC.
  Links 2-Oxo-6-methylthiohexanoic acid and Dihomomethionine. 2-Oxo-6-methylthiohexanoic acid + L-Amino acid <=> Dihomomethionine + 2-Oxo acid (R08626, EC 2.6.1.-). Catalysed by branched-chain amino acid aminotransferase: ilvE.
  2-(4'-Methylthio)butylmalic acid <=> 3-(4'-Methylthio)butylmalic acid (R08628, EC 4.2.1.170). Catalysed by 3-isopropylmalate/(R)-2-methylmalate dehydratase large subunit: leuC.
  2-(5'-Methylthio)pentylmalic acid <=> 3-(5'-Methylthio)pentylmalic acid (R08634, EC 4.2.1.170). Catalysed by 3-isopropylmalate/(R)-2-methylmalate dehydratase large subunit: leuC.
  2-(6'-Methylthio)hexylmalic acid <=> 3-(6'-Methylthio)hexylmalic acid (R08641, EC 4.2.1.170). Catalysed by 3-isopropylmalate/(R)-2-methylmalate dehydratase large subunit: leuC.
  2-(7'-Methylthio)heptylmalic acid <=> 3-(7'-Methylthio)heptylmalic acid (R08645, EC 4.2.1.170). Catalysed by 3-isopropylmalate/(R)-2-methylmalate dehydratase large subunit: leuC.

[Modules complete in this genome]
  Valine/isoleucine biosynthesis, pyruvate => valine / 2-oxobutanoate => isoleucine (M00019)
  Ornithine biosynthesis, glutamate => ornithine (M00028)
  Citrate cycle, first carbon oxidation, oxaloacetate => 2-oxoglutarate (M00010)
  Citrate cycle, second carbon oxidation, 2-oxoglutarate => oxaloacetate (M00011)
  Leucine biosynthesis, 2-oxoisovalerate => 2-oxoisocaproate (M00432)
  Pyruvate oxidation, pyruvate => acetyl-CoA (M00307)
